One subsystem of YH_bin_32_pep (JianfengLiu1/Biohydrogen_GEMs_iMeta), a genome-scale metabolic model of an organism or community that the file does not name: 11 reactions and 7 genes.
The model file names no subsystems; reactions are grouped by the subsystem or pathway that their identifiers have in BiGG, VMH, KEGG or MetaCyc, so a group may be only a fragment of its pathway.

1. DGTP:pyruvate 2-O-phosphotransferase, cytosol, EC 2.7.1.40
   DGDP + H+ + Phosphoenolpyruvate -> DGTP + Pyruvate  (cytosol)
   Genes: YH_bin_32_GM001585
   Rhea 30791, 30792; KEGG R01858; MetaNetX MNXR95613

2. AP3S
   ADP + ATP + 4 H+ -> P1,P3-Bis(5-adenosyl) triphosphate + Diphosphate  (cytosol)
   Genes: YH_bin_32_GM001436

3. TPHAP
   H2O + P1,P3-Bis(5-adenosyl) triphosphate -> ADP + AMP + 5 H+  (cytosol)

4. Deoxyadenosine kinase, EC 2.7.1.145, 2.7.1.74, 2.7.1.76
   ATP + Deoxyadenosine -> ADP + DAMP + H+  (cytosol)
   Genes: YH_bin_32_GM002237
   Rhea 23452, 23453; KEGG R02089; MetaNetX MNXR97079

5. Deoxyguanosine kinase, EC 2.7.1.113, 2.7.1.145, 2.7.1.74
   ATP + Deoxyguanosine -> ADP + DGMP + H+  (cytosol)
   Genes: YH_bin_32_GM001736
   Rhea 19201, 19202; KEGG R01967; MetaNetX MNXR97323

6. GDPDPKE
   ATP + GTP + 6 H+ -> AMP + PppGpp  (cytosol)
   Genes: YH_bin_32_GM002351

7. GDTPR
   H2O + PppGpp -> 8 H+ + Phosphate + Guanosine 3',5'-bis(diphosphate)  (cytosol)
   Genes: YH_bin_32_GM001456

8. PPGPPDPE
   H2O + PppGpp -> GTP + 7 H+ + Diphosphate  (cytosol)
   Genes: YH_bin_32_GM002351

9. Nucleoside diphosphate kinase  ATPIDP, EC 2.7.4.6
   ATP + IDP <-> ADP + ITP  (cytosol)
   Genes: YH_bin_32_GM002221
   Rhea 30347, 30348; KEGG R00722; MetaNetX MNXR101941

10. R1PI
   2-Deoxy-D-ribose 1-phosphate + 2 H+ <-> 2-deoxy-alpha-D-ribose 1-phosphate  (cytosol)

11. DATP:pyruvate O2-phosphotransferase Purine metabolism EC:2.7.1.40
   DADP + H+ + Phosphoenolpyruvate -> DATP + Pyruvate  (cytosol)
   Genes: YH_bin_32_GM001585
   Rhea 30727, 30728; KEGG R01138; MetaNetX MNXR97145

Genes: YH_bin_32_GM001585, YH_bin_32_GM001436, YH_bin_32_GM002237, YH_bin_32_GM001736, YH_bin_32_GM002351, YH_bin_32_GM001456, YH_bin_32_GM002221

Subsystem: Purine metabolism